One subsystem of Lactobacillus selangorensis strain ATCC BAA-66 (Tjmoutinho/Lactobacillus), a genome-scale metabolic model of Lactobacillus selangorensis: 7 reactions and 4 genes.
The model file names no subsystems; reactions are grouped by the subsystem or pathway that their identifiers have in BiGG, VMH, KEGG or MetaCyc, so a group may be only a fragment of its pathway.

- Acetyl-CoA + L-Glutamate => CoA + H+ + N-Acetyl-L-glutamate in the cytosol. Acetyl-CoA:L-glutamate N-acetyltransferase (EC 2.3.1.1), encoded by 81857_._3_._peg_._1878.
- L-Glutamate + N-Acetylornithine <=> Ornithine + N-Acetyl-L-glutamate in the cytosol. N2-Acetyl-L-ornithine:L-glutamate N-acetyltransferase (EC 2.3.1.35), encoded by 81857_._3_._peg_._1878.
- L-Arginine + GABA <=> Ornithine + 4-Guanidinobutanoate in the cytosol. L-Arginine:4-aminobutanoate amidinotransferase (EC 2.1.4.1), encoded by 81857_._3_._peg_._1820.
- H2O + 4-Guanidinobutanoate <=> Urea + GABA in the cytosol. 4-Guanidinobutanoate amidinohydrolase (EC 3.5.3.7), encoded by 81857_._3_._peg_._1699.
- L-Glutamate5-semialdehyde => H2O + H+ + 1-Pyrroline-5-carboxylate in the cytosol. L-glutamate 5-semialdehyde dehydratase (spontaneous), no gene assigned.
- NADP + L-Proline <=> NADPH + 2 H+ + 1-Pyrroline-5-carboxylate in the cytosol. L-Proline:NADP+ 5-oxidoreductase (EC 1.5.1.2), encoded by 81857_._3_._peg_._726.
- NAD + L-Proline <=> NADH + 2 H+ + 1-Pyrroline-5-carboxylate in the cytosol. L-Proline:NAD+ 5-oxidoreductase (EC 1.5.1.2), encoded by 81857_._3_._peg_._726.

Subsystem: Arginine and proline metabolism